modelPP_Glucoseoxidase (edkerk/pcSecYeastSpecies): Reactions with no subsystem (part 17 of 129)
Organism: Komagataella phaffii GS115
18094 reactions and 849 genes.

2788. PAS chr1-3 0156 OG M1 M9 ERAD2B (PAS_chr1-3_0156_ERAD2B)
   PAS_chr1-3_0156_OG_M1_M9_misf => PAS_chr1-3_0156_OG_M1_M9_misf_G1  (endoplasmic reticulum)

2789. PAS_chr1-3_0156_OG_M1_M9_ER demanosylation_s_ERAD3A_sec_Mns1p_complex (PAS_chr1-3_0156_ERAD3A_sec_Mns1p_complex)
   H2O + PAS_chr1-3_0156_OG_M1_M9_misf_G1 => D-Mannose + PAS_chr1-3_0156_OG_M1_M9_misf_G2  (endoplasmic reticulum)

2790. PAS_chr1-3_0156_OG_M1_M9_ERNG_FL_NG_Htm1p_Pdi1P complex ER demanosylation (PAS_chr1-3_0156_ERAD4A_sec_Mnl1p_Pdi1p_complex)
   H2O + PAS_chr1-3_0156_OG_M1_M9_misf_G2 => D-Mannose + PAS_chr1-3_0156_OG_M1_M9_misf_G3  (endoplasmic reticulum)

2791. PAS chr1-3 0156 OG M1 M9 GPImisfoldII (PAS_chr1-3_0156_ERAD5B)
   PAS_chr1-3_0156_OG_M1_M9_misf_G3 => PAS_chr1-3_0156_OG_M1_M9_misf_G4  (endoplasmic reticulum)

2792. PAS chr1-3 0156 OG M1 M9 sec Ubc6p Ubc7p Hrd1p Hrd3p Der1p complex (PAS_chr1-3_0156_ERADM_sec_Ubc6p_Ubc7p_Hrd1p_Hrd3p_Der1p_complex)
   PAS_chr1-3_0156_OG_M1_M9_misf_G4 => PAS_chr1-3_0156_OG_M1_M9_misf_G5  (endoplasmic reticulum)

2793. PAS chr1-3 0156 OG M1 M9 ERADM2 sec Ubc6p Ubc7p Doa10p complex (PAS_chr1-3_0156_ERADM2_sec_Ubc6p_Ubc7p_Doa10p_complex)
   PAS_chr1-3_0156_OG_M1_M9_misf_G4 => PAS_chr1-3_0156_OG_M1_M9_misf_G5  (endoplasmic reticulum)

2794. PAS chr1-3 0156 OG M1 M9 cycle accumulation (PAS_chr1-3_0156_cycle_accumulation)
   PAS_chr1-3_0156_OG_M1_M9_misf => PAS_chr1-3_0156_OG_M1_M9_misf2  (endoplasmic reticulum)

2795. PAS chr1-3 0156 OG M1 M9 cycle accumulation sec acc kar2p complex (PAS_chr1-3_0156_cycle_accumulation_sec_acc_Kar2p_complex)
   70 ATP + 70 H2O + PAS_chr1-3_0156_OG_M1_M9_misf2 => 70 ADP + 70 Phosphate + 70 H+ + PAS_chr1-3_0156_OG_M1_M9_misfolding_acc  (endoplasmic reticulum)

2796. PAS_chr1-3_0225_OG_M1_ERNG_NG_OSTC_complex ER N-glycosylation (PAS_chr1-3_0225_ERNG_NG_sec_OSTC_complex)
   (Glc)3(GlcNAc)2(Man)9(PP-Dol)1 + PAS_chr1-3_0225_OG_M1 => Dolichyl phosphate + PAS_chr1-3_0225_OG_M1_G3M9  (endoplasmic reticulum)

2797. PAS_chr1-3_0225_OG_M1_ERNG_FLI_NG_Cwh41p_complex ER Glycan trimming I (PAS_chr1-3_0225_ERNG_FLI_NG_sec_Cwh41p_complex)
   H2O + PAS_chr1-3_0225_OG_M1_G3M9 => D-Glucose + PAS_chr1-3_0225_OG_M1_G2M9  (endoplasmic reticulum)

2798. PAS_chr1-3_0225_OG_M1_ERNG_FLII_NG_Rot2p_complex ER Glycan trimming II (PAS_chr1-3_0225_ERNG_FLII_NG_sec_Rot2p_complex)
   H2O + PAS_chr1-3_0225_OG_M1_G2M9 => D-Glucose + PAS_chr1-3_0225_OG_M1_G1M9  (endoplasmic reticulum)

2799. PAS_chr1-3_0225_OG_M1_ERNG_FLIII_NG_Rot2p_complex ER Glycan trimming III (PAS_chr1-3_0225_ERNG_FLIII_NG_sec_Rot2p_complex)
   H2O + PAS_chr1-3_0225_OG_M1_G1M9 => D-Glucose + PAS_chr1-3_0225_OG_M1_M9  (endoplasmic reticulum)

2800. PAS_chr1-3_0225_OG_M1_ERNG_FLIV_NG_Mns1p_complex ER demanosylation I (PAS_chr1-3_0225_ERNG_FLIV_NG_sec_Mns1p_complex)
   H2O + PAS_chr1-3_0225_OG_M1_M9 => D-Mannose + PAS_chr1-3_0225_OG_M1_M8  (endoplasmic reticulum)

2801. PAS_chr1-3_0225_OG_M1_M8_COPII_TransM_ERGL1B_sec_Sec12p_Sar1p_Sec23p_Sec24p_Bet1p_Bos1p_complex Pre budding complex forming for soluble proteins (PAS_chr1-3_0225_COPII_TransM_ERGL1B_sec_Sec12p_Sar1p_Sec23p_Sec24p_Bet1p_Bos1p_complex)
   H2O + GTP + PAS_chr1-3_0225_OG_M1_M8 => Phosphate + H+ + GDP + PAS_chr1-3_0225_OG_M1_M8_COP_coated  (endoplasmic reticulum)

2802. PAS_chr1-3_0225_OG_M1_M8_COPII_TransM_ERGL1B_sec_Sec12p_Sar1p_Shl23p_Lst1p_Bet1p_Bos1p_complex Pre budding complex forming for soluble proteins (PAS_chr1-3_0225_COPII_TransM_ERGL1B_sec_Sec12p_Sar1p_Shl23p_Lst1p_Bet1p_Bos1p_complex)
   H2O + GTP + PAS_chr1-3_0225_OG_M1_M8 => Phosphate + H+ + GDP + PAS_chr1-3_0225_OG_M1_M8_COP_coated  (endoplasmic reticulum)

2803. PAS chr1-3 0225 OG M1 M9 ERAD misfold sec Kar2p complex (PAS_chr1-3_0225_misfold_ERAD_sec_Kar2p_complex)
   43 ATP + 43 H2O + PAS_chr1-3_0225_OG_M1_M9 => 43 ADP + 43 Phosphate + 43 H+ + PAS_chr1-3_0225_OG_M1_M9_misf  (endoplasmic reticulum)

2804. PAS chr1-3 0225 OG M1 M9 ERAD2B (PAS_chr1-3_0225_ERAD2B)
   PAS_chr1-3_0225_OG_M1_M9_misf => PAS_chr1-3_0225_OG_M1_M9_misf_G1  (endoplasmic reticulum)

2805. PAS_chr1-3_0225_OG_M1_M9_ER demanosylation_s_ERAD3A_sec_Mns1p_complex (PAS_chr1-3_0225_ERAD3A_sec_Mns1p_complex)
   H2O + PAS_chr1-3_0225_OG_M1_M9_misf_G1 => D-Mannose + PAS_chr1-3_0225_OG_M1_M9_misf_G2  (endoplasmic reticulum)

2806. PAS_chr1-3_0225_OG_M1_M9_ERNG_FL_NG_Htm1p_Pdi1P complex ER demanosylation (PAS_chr1-3_0225_ERAD4A_sec_Mnl1p_Pdi1p_complex)
   H2O + PAS_chr1-3_0225_OG_M1_M9_misf_G2 => D-Mannose + PAS_chr1-3_0225_OG_M1_M9_misf_G3  (endoplasmic reticulum)

2807. PAS chr1-3 0225 OG M1 M9 GPImisfoldII (PAS_chr1-3_0225_ERAD5B)
   PAS_chr1-3_0225_OG_M1_M9_misf_G3 => PAS_chr1-3_0225_OG_M1_M9_misf_G4  (endoplasmic reticulum)

2808. PAS chr1-3 0225 OG M1 M9 sec Ubc6p Ubc7p Hrd1p Hrd3p Der1p complex (PAS_chr1-3_0225_ERADM_sec_Ubc6p_Ubc7p_Hrd1p_Hrd3p_Der1p_complex)
   PAS_chr1-3_0225_OG_M1_M9_misf_G4 => PAS_chr1-3_0225_OG_M1_M9_misf_G5  (endoplasmic reticulum)

2809. PAS chr1-3 0225 OG M1 M9 ERADM2 sec Ubc6p Ubc7p Doa10p complex (PAS_chr1-3_0225_ERADM2_sec_Ubc6p_Ubc7p_Doa10p_complex)
   PAS_chr1-3_0225_OG_M1_M9_misf_G4 => PAS_chr1-3_0225_OG_M1_M9_misf_G5  (endoplasmic reticulum)

2810. PAS chr1-3 0225 OG M1 M9 cycle accumulation (PAS_chr1-3_0225_cycle_accumulation)
   PAS_chr1-3_0225_OG_M1_M9_misf => PAS_chr1-3_0225_OG_M1_M9_misf2  (endoplasmic reticulum)

2811. PAS chr1-3 0225 OG M1 M9 cycle accumulation sec acc kar2p complex (PAS_chr1-3_0225_cycle_accumulation_sec_acc_Kar2p_complex)
   430 ATP + 430 H2O + PAS_chr1-3_0225_OG_M1_M9_misf2 => 430 ADP + 430 Phosphate + 430 H+ + PAS_chr1-3_0225_OG_M1_M9_misfolding_acc  (endoplasmic reticulum)

2812. PAS_chr1-4_0017_OG_M1_ERNG_NG_OSTC_complex ER N-glycosylation (PAS_chr1-4_0017_ERNG_NG_sec_OSTC_complex)
   2 (Glc)3(GlcNAc)2(Man)9(PP-Dol)1 + PAS_chr1-4_0017_OG_M1 => 2 Dolichyl phosphate + PAS_chr1-4_0017_OG_M1_G3M9  (endoplasmic reticulum)

2813. PAS_chr1-4_0017_OG_M1_ERNG_FLI_NG_Cwh41p_complex ER Glycan trimming I (PAS_chr1-4_0017_ERNG_FLI_NG_sec_Cwh41p_complex)
   2 H2O + PAS_chr1-4_0017_OG_M1_G3M9 => 2 D-Glucose + PAS_chr1-4_0017_OG_M1_G2M9  (endoplasmic reticulum)

2814. PAS_chr1-4_0017_OG_M1_ERNG_FLII_NG_Rot2p_complex ER Glycan trimming II (PAS_chr1-4_0017_ERNG_FLII_NG_sec_Rot2p_complex)
   2 H2O + PAS_chr1-4_0017_OG_M1_G2M9 => 2 D-Glucose + PAS_chr1-4_0017_OG_M1_G1M9  (endoplasmic reticulum)

2815. PAS_chr1-4_0017_OG_M1_ERNG_FLIII_NG_Rot2p_complex ER Glycan trimming III (PAS_chr1-4_0017_ERNG_FLIII_NG_sec_Rot2p_complex)
   2 H2O + PAS_chr1-4_0017_OG_M1_G1M9 => 2 D-Glucose + PAS_chr1-4_0017_OG_M1_M9  (endoplasmic reticulum)

2816. PAS_chr1-4_0017_OG_M1_ERNG_FLIV_NG_Mns1p_complex ER demanosylation I (PAS_chr1-4_0017_ERNG_FLIV_NG_sec_Mns1p_complex)
   2 H2O + PAS_chr1-4_0017_OG_M1_M9 => 2 D-Mannose + PAS_chr1-4_0017_OG_M1_M8  (endoplasmic reticulum)

2817. PAS_chr1-4_0017_OG_M1_M8_COPII_TransM_ERGL1B_sec_Sec12p_Sar1p_Sec23p_Sec24p_Bet1p_Bos1p_complex Pre budding complex forming for soluble proteins (PAS_chr1-4_0017_COPII_TransM_ERGL1B_sec_Sec12p_Sar1p_Sec23p_Sec24p_Bet1p_Bos1p_complex)
   H2O + GTP + PAS_chr1-4_0017_OG_M1_M8 => Phosphate + H+ + GDP + PAS_chr1-4_0017_OG_M1_M8_COP_coated  (endoplasmic reticulum)

2818. PAS_chr1-4_0017_OG_M1_M8_COPII_TransM_ERGL1B_sec_Sec12p_Sar1p_Shl23p_Lst1p_Bet1p_Bos1p_complex Pre budding complex forming for soluble proteins (PAS_chr1-4_0017_COPII_TransM_ERGL1B_sec_Sec12p_Sar1p_Shl23p_Lst1p_Bet1p_Bos1p_complex)
   H2O + GTP + PAS_chr1-4_0017_OG_M1_M8 => Phosphate + H+ + GDP + PAS_chr1-4_0017_OG_M1_M8_COP_coated  (endoplasmic reticulum)

2819. PAS chr1-4 0017 OG M1 M9 ERAD misfold sec Kar2p complex (PAS_chr1-4_0017_misfold_ERAD_sec_Kar2p_complex)
   15 ATP + 15 H2O + PAS_chr1-4_0017_OG_M1_M9 => 15 ADP + 15 Phosphate + 15 H+ + PAS_chr1-4_0017_OG_M1_M9_misf  (endoplasmic reticulum)

2820. PAS chr1-4 0017 OG M1 M9 ERAD2B (PAS_chr1-4_0017_ERAD2B)
   PAS_chr1-4_0017_OG_M1_M9_misf => PAS_chr1-4_0017_OG_M1_M9_misf_G1  (endoplasmic reticulum)

2821. PAS_chr1-4_0017_OG_M1_M9_ER demanosylation_s_ERAD3A_sec_Mns1p_complex (PAS_chr1-4_0017_ERAD3A_sec_Mns1p_complex)
   2 H2O + PAS_chr1-4_0017_OG_M1_M9_misf_G1 => 2 D-Mannose + PAS_chr1-4_0017_OG_M1_M9_misf_G2  (endoplasmic reticulum)

2822. PAS_chr1-4_0017_OG_M1_M9_ERNG_FL_NG_Htm1p_Pdi1P complex ER demanosylation (PAS_chr1-4_0017_ERAD4A_sec_Mnl1p_Pdi1p_complex)
   2 H2O + PAS_chr1-4_0017_OG_M1_M9_misf_G2 => 2 D-Mannose + PAS_chr1-4_0017_OG_M1_M9_misf_G3  (endoplasmic reticulum)

2823. PAS chr1-4 0017 OG M1 M9 GPImisfoldII (PAS_chr1-4_0017_ERAD5B)
   PAS_chr1-4_0017_OG_M1_M9_misf_G3 => PAS_chr1-4_0017_OG_M1_M9_misf_G4  (endoplasmic reticulum)

2824. PAS chr1-4 0017 OG M1 M9 sec Ubc6p Ubc7p Hrd1p Hrd3p Der1p complex (PAS_chr1-4_0017_ERADM_sec_Ubc6p_Ubc7p_Hrd1p_Hrd3p_Der1p_complex)
   PAS_chr1-4_0017_OG_M1_M9_misf_G4 => PAS_chr1-4_0017_OG_M1_M9_misf_G5  (endoplasmic reticulum)

2825. PAS chr1-4 0017 OG M1 M9 ERADM2 sec Ubc6p Ubc7p Doa10p complex (PAS_chr1-4_0017_ERADM2_sec_Ubc6p_Ubc7p_Doa10p_complex)
   PAS_chr1-4_0017_OG_M1_M9_misf_G4 => PAS_chr1-4_0017_OG_M1_M9_misf_G5  (endoplasmic reticulum)

2826. PAS chr1-4 0017 OG M1 M9 cycle accumulation (PAS_chr1-4_0017_cycle_accumulation)
   PAS_chr1-4_0017_OG_M1_M9_misf => PAS_chr1-4_0017_OG_M1_M9_misf2  (endoplasmic reticulum)

2827. PAS chr1-4 0017 OG M1 M9 cycle accumulation sec acc kar2p complex (PAS_chr1-4_0017_cycle_accumulation_sec_acc_Kar2p_complex)
   150 ATP + 150 H2O + PAS_chr1-4_0017_OG_M1_M9_misf2 => 150 ADP + 150 Phosphate + 150 H+ + PAS_chr1-4_0017_OG_M1_M9_misfolding_acc  (endoplasmic reticulum)

2828. PAS_chr1-4_0050_ERNG_NG_OSTC_complex ER N-glycosylation (PAS_chr1-4_0050_ERNG_NG_sec_OSTC_complex)
   (Glc)3(GlcNAc)2(Man)9(PP-Dol)1 + PAS_chr1-4_0050 => Dolichyl phosphate + PAS_chr1-4_0050_G3M9  (endoplasmic reticulum)

2829. PAS_chr1-4_0050_ERNG_FLI_NG_Cwh41p_complex ER Glycan trimming I (PAS_chr1-4_0050_ERNG_FLI_NG_sec_Cwh41p_complex)
   H2O + PAS_chr1-4_0050_G3M9 => D-Glucose + PAS_chr1-4_0050_G2M9  (endoplasmic reticulum)

2830. PAS_chr1-4_0050_ERNG_FLII_NG_Rot2p_complex ER Glycan trimming II (PAS_chr1-4_0050_ERNG_FLII_NG_sec_Rot2p_complex)
   H2O + PAS_chr1-4_0050_G2M9 => D-Glucose + PAS_chr1-4_0050_G1M9  (endoplasmic reticulum)

2831. PAS_chr1-4_0050_ERNG_FLIII_NG_Rot2p_complex ER Glycan trimming III (PAS_chr1-4_0050_ERNG_FLIII_NG_sec_Rot2p_complex)
   H2O + PAS_chr1-4_0050_G1M9 => D-Glucose + PAS_chr1-4_0050_M9  (endoplasmic reticulum)

2832. PAS_chr1-4_0050_ERNG_FLIV_NG_Mns1p_complex ER demanosylation I (PAS_chr1-4_0050_ERNG_FLIV_NG_sec_Mns1p_complex)
   H2O + PAS_chr1-4_0050_M9 => D-Mannose + PAS_chr1-4_0050_M8  (endoplasmic reticulum)

2833. PAS_chr1-4_0050_M8_COPII_TransM_ERGL1B_sec_Sec12p_Sar1p_Sec23p_Sec24p_Bet1p_Bos1p_complex Pre budding complex forming for soluble proteins (PAS_chr1-4_0050_COPII_TransM_ERGL1B_sec_Sec12p_Sar1p_Sec23p_Sec24p_Bet1p_Bos1p_complex)
   H2O + GTP + PAS_chr1-4_0050_M8 => Phosphate + H+ + GDP + PAS_chr1-4_0050_M8_COP_coated  (endoplasmic reticulum)

2834. PAS_chr1-4_0050_M8_COPII_TransM_ERGL1B_sec_Sec12p_Sar1p_Shl23p_Lst1p_Bet1p_Bos1p_complex Pre budding complex forming for soluble proteins (PAS_chr1-4_0050_COPII_TransM_ERGL1B_sec_Sec12p_Sar1p_Shl23p_Lst1p_Bet1p_Bos1p_complex)
   H2O + GTP + PAS_chr1-4_0050_M8 => Phosphate + H+ + GDP + PAS_chr1-4_0050_M8_COP_coated  (endoplasmic reticulum)

2835. PAS chr1-4 0050 M9 ERAD misfold sec Kar2p complex (PAS_chr1-4_0050_misfold_ERAD_sec_Kar2p_complex)
   11 ATP + 11 H2O + PAS_chr1-4_0050_M9 => 11 ADP + 11 Phosphate + 11 H+ + PAS_chr1-4_0050_M9_misf  (endoplasmic reticulum)

2836. PAS chr1-4 0050 M9 ERAD2B (PAS_chr1-4_0050_ERAD2B)
   PAS_chr1-4_0050_M9_misf => PAS_chr1-4_0050_M9_misf_G1  (endoplasmic reticulum)

2837. PAS_chr1-4_0050_M9_ER demanosylation_s_ERAD3A_sec_Mns1p_complex (PAS_chr1-4_0050_ERAD3A_sec_Mns1p_complex)
   H2O + PAS_chr1-4_0050_M9_misf_G1 => D-Mannose + PAS_chr1-4_0050_M9_misf_G2  (endoplasmic reticulum)

2838. PAS_chr1-4_0050_M9_ERNG_FL_NG_Htm1p_Pdi1P complex ER demanosylation (PAS_chr1-4_0050_ERAD4A_sec_Mnl1p_Pdi1p_complex)
   H2O + PAS_chr1-4_0050_M9_misf_G2 => D-Mannose + PAS_chr1-4_0050_M9_misf_G3  (endoplasmic reticulum)

2839. PAS chr1-4 0050 M9 GPImisfoldII (PAS_chr1-4_0050_ERAD5B)
   PAS_chr1-4_0050_M9_misf_G3 => PAS_chr1-4_0050_M9_misf_G4  (endoplasmic reticulum)

2840. PAS chr1-4 0050 M9 sec Ubc6p Ubc7p Hrd1p Hrd3p Der1p complex (PAS_chr1-4_0050_ERADM_sec_Ubc6p_Ubc7p_Hrd1p_Hrd3p_Der1p_complex)
   PAS_chr1-4_0050_M9_misf_G4 => PAS_chr1-4_0050_M9_misf_G5  (endoplasmic reticulum)

2841. PAS chr1-4 0050 M9 ERADM2 sec Ubc6p Ubc7p Doa10p complex (PAS_chr1-4_0050_ERADM2_sec_Ubc6p_Ubc7p_Doa10p_complex)
   PAS_chr1-4_0050_M9_misf_G4 => PAS_chr1-4_0050_M9_misf_G5  (endoplasmic reticulum)

2842. PAS chr1-4 0050 M9 cycle accumulation (PAS_chr1-4_0050_cycle_accumulation)
   PAS_chr1-4_0050_M9_misf => PAS_chr1-4_0050_M9_misf2  (endoplasmic reticulum)

2843. PAS chr1-4 0050 M9 cycle accumulation sec acc kar2p complex (PAS_chr1-4_0050_cycle_accumulation_sec_acc_Kar2p_complex)
   110 ATP + 110 H2O + PAS_chr1-4_0050_M9_misf2 => 110 ADP + 110 Phosphate + 110 H+ + PAS_chr1-4_0050_M9_misfolding_acc  (endoplasmic reticulum)

2844. PAS_chr1-4_0080_ERNG_NG_OSTC_complex ER N-glycosylation (PAS_chr1-4_0080_ERNG_NG_sec_OSTC_complex)
   (Glc)3(GlcNAc)2(Man)9(PP-Dol)1 + PAS_chr1-4_0080 => Dolichyl phosphate + PAS_chr1-4_0080_G3M9  (endoplasmic reticulum)

2845. PAS_chr1-4_0080_ERNG_FLI_NG_Cwh41p_complex ER Glycan trimming I (PAS_chr1-4_0080_ERNG_FLI_NG_sec_Cwh41p_complex)
   H2O + PAS_chr1-4_0080_G3M9 => D-Glucose + PAS_chr1-4_0080_G2M9  (endoplasmic reticulum)

2846. PAS_chr1-4_0080_ERNG_FLII_NG_Rot2p_complex ER Glycan trimming II (PAS_chr1-4_0080_ERNG_FLII_NG_sec_Rot2p_complex)
   H2O + PAS_chr1-4_0080_G2M9 => D-Glucose + PAS_chr1-4_0080_G1M9  (endoplasmic reticulum)

2847. PAS_chr1-4_0080_ERNG_FLIII_NG_Rot2p_complex ER Glycan trimming III (PAS_chr1-4_0080_ERNG_FLIII_NG_sec_Rot2p_complex)
   H2O + PAS_chr1-4_0080_G1M9 => D-Glucose + PAS_chr1-4_0080_M9  (endoplasmic reticulum)

2848. PAS_chr1-4_0080_ERNG_FLIV_NG_Mns1p_complex ER demanosylation I (PAS_chr1-4_0080_ERNG_FLIV_NG_sec_Mns1p_complex)
   H2O + PAS_chr1-4_0080_M9 => D-Mannose + PAS_chr1-4_0080_M8  (endoplasmic reticulum)

2849. PAS_chr1-4_0080_M8_s_COPII_normal_ERGL1A_sec_Sec12p_Sar1p_Sec23p_Sec24p_Erv29p_Bet1p_Bos1p_complex Pre budding complex forming for soluble proteins (PAS_chr1-4_0080_COPII_normal_ERGL1A_sec_Sec12p_Sar1p_Sec23p_Sec24p_Erv29p_Bet1p_Bos1p_complex)
   H2O + GTP + PAS_chr1-4_0080_M8 => Phosphate + H+ + GDP + PAS_chr1-4_0080_M8_COP_coated  (endoplasmic reticulum)

2850. PAS_chr1-4_0080_M8_s_COPII_normal_ERGL1A_sec_Sec12p_Sar1p_Shl23p_Lst1p_Erv29p_Bet1p_Bos1p_complex Pre budding complex forming for soluble proteins (PAS_chr1-4_0080_COPII_normal_ERGL1A_sec_Sec12p_Sar1p_Shl23p_Lst1p_Erv29p_Bet1p_Bos1p_complex)
   H2O + GTP + PAS_chr1-4_0080_M8 => Phosphate + H+ + GDP + PAS_chr1-4_0080_M8_COP_coated  (endoplasmic reticulum)

2851. PAS chr1-4 0080 M9 ERAD misfold sec Kar2p complex (PAS_chr1-4_0080_misfold_ERAD_sec_Kar2p_complex)
   16 ATP + 16 H2O + PAS_chr1-4_0080_M9 => 16 ADP + 16 Phosphate + 16 H+ + PAS_chr1-4_0080_M9_misf  (endoplasmic reticulum)

2852. PAS chr1-4 0080 M9 ERAD2B (PAS_chr1-4_0080_ERAD2B)
   PAS_chr1-4_0080_M9_misf => PAS_chr1-4_0080_M9_misf_G1  (endoplasmic reticulum)

2853. PAS_chr1-4_0080_M9_ER demanosylation_s_ERAD3A_sec_Mns1p_complex (PAS_chr1-4_0080_ERAD3A_sec_Mns1p_complex)
   H2O + PAS_chr1-4_0080_M9_misf_G1 => D-Mannose + PAS_chr1-4_0080_M9_misf_G2  (endoplasmic reticulum)

2854. PAS_chr1-4_0080_M9_ERNG_FL_NG_Htm1p_Pdi1P complex ER demanosylation (PAS_chr1-4_0080_ERAD4A_sec_Mnl1p_Pdi1p_complex)
   H2O + PAS_chr1-4_0080_M9_misf_G2 => D-Mannose + PAS_chr1-4_0080_M9_misf_G3  (endoplasmic reticulum)

2855. PAS chr1-4 0080 M9 GPImisfoldII (PAS_chr1-4_0080_ERAD5B)
   PAS_chr1-4_0080_M9_misf_G3 => PAS_chr1-4_0080_M9_misf_G4  (endoplasmic reticulum)

2856. PAS_chr1-4_0080_M9_Survaliancecplx formation of misfoled protein_Yos9p_Hrd3p_Hrd1p_Usa1p_Der1p (PAS_chr1-4_0080_ERADL_sec_Ubc6p_Ubc7p_Yos9p_Hrd1p_Hrd3p_Der1p_Usa1p_complex)
   PAS_chr1-4_0080_M9_misf_G4 => PAS_chr1-4_0080_M9_misf_G5  (endoplasmic reticulum)

2857. PAS chr1-4 0080 M9 cycle accumulation (PAS_chr1-4_0080_cycle_accumulation)
   PAS_chr1-4_0080_M9_misf => PAS_chr1-4_0080_M9_misf2  (endoplasmic reticulum)

2858. PAS chr1-4 0080 M9 cycle accumulation sec acc kar2p complex (PAS_chr1-4_0080_cycle_accumulation_sec_acc_Kar2p_complex)
   160 ATP + 160 H2O + PAS_chr1-4_0080_M9_misf2 => 160 ADP + 160 Phosphate + 160 H+ + PAS_chr1-4_0080_M9_misfolding_acc  (endoplasmic reticulum)

2859. PAS_chr1-4_0090_OG_M1_ERNG_NG_OSTC_complex ER N-glycosylation (PAS_chr1-4_0090_ERNG_NG_sec_OSTC_complex)
   (Glc)3(GlcNAc)2(Man)9(PP-Dol)1 + PAS_chr1-4_0090_OG_M1 => Dolichyl phosphate + PAS_chr1-4_0090_OG_M1_G3M9  (endoplasmic reticulum)

2860. PAS_chr1-4_0090_OG_M1_ERNG_FLI_NG_Cwh41p_complex ER Glycan trimming I (PAS_chr1-4_0090_ERNG_FLI_NG_sec_Cwh41p_complex)
   H2O + PAS_chr1-4_0090_OG_M1_G3M9 => D-Glucose + PAS_chr1-4_0090_OG_M1_G2M9  (endoplasmic reticulum)

2861. PAS_chr1-4_0090_OG_M1_ERNG_FLII_NG_Rot2p_complex ER Glycan trimming II (PAS_chr1-4_0090_ERNG_FLII_NG_sec_Rot2p_complex)
   H2O + PAS_chr1-4_0090_OG_M1_G2M9 => D-Glucose + PAS_chr1-4_0090_OG_M1_G1M9  (endoplasmic reticulum)

2862. PAS_chr1-4_0090_OG_M1_ERNG_FLIII_NG_Rot2p_complex ER Glycan trimming III (PAS_chr1-4_0090_ERNG_FLIII_NG_sec_Rot2p_complex)
   H2O + PAS_chr1-4_0090_OG_M1_G1M9 => D-Glucose + PAS_chr1-4_0090_OG_M1_M9  (endoplasmic reticulum)

2863. PAS_chr1-4_0090_OG_M1_ERNG_FLIV_NG_Mns1p_complex ER demanosylation I (PAS_chr1-4_0090_ERNG_FLIV_NG_sec_Mns1p_complex)
   H2O + PAS_chr1-4_0090_OG_M1_M9 => D-Mannose + PAS_chr1-4_0090_OG_M1_M8  (endoplasmic reticulum)

2864. PAS_chr1-4_0090_OG_M1_M8_COPII_TransM_ERGL1B_sec_Sec12p_Sar1p_Sec23p_Sec24p_Bet1p_Bos1p_complex Pre budding complex forming for soluble proteins (PAS_chr1-4_0090_COPII_TransM_ERGL1B_sec_Sec12p_Sar1p_Sec23p_Sec24p_Bet1p_Bos1p_complex)
   H2O + GTP + PAS_chr1-4_0090_OG_M1_M8 => Phosphate + H+ + GDP + PAS_chr1-4_0090_OG_M1_M8_COP_coated  (endoplasmic reticulum)

2865. PAS_chr1-4_0090_OG_M1_M8_COPII_TransM_ERGL1B_sec_Sec12p_Sar1p_Shl23p_Lst1p_Bet1p_Bos1p_complex Pre budding complex forming for soluble proteins (PAS_chr1-4_0090_COPII_TransM_ERGL1B_sec_Sec12p_Sar1p_Shl23p_Lst1p_Bet1p_Bos1p_complex)
   H2O + GTP + PAS_chr1-4_0090_OG_M1_M8 => Phosphate + H+ + GDP + PAS_chr1-4_0090_OG_M1_M8_COP_coated  (endoplasmic reticulum)

2866. PAS chr1-4 0090 OG M1 M9 ERAD misfold sec Kar2p complex (PAS_chr1-4_0090_misfold_ERAD_sec_Kar2p_complex)
   16 ATP + 16 H2O + PAS_chr1-4_0090_OG_M1_M9 => 16 ADP + 16 Phosphate + 16 H+ + PAS_chr1-4_0090_OG_M1_M9_misf  (endoplasmic reticulum)

2867. PAS chr1-4 0090 OG M1 M9 ERAD2B (PAS_chr1-4_0090_ERAD2B)
   PAS_chr1-4_0090_OG_M1_M9_misf => PAS_chr1-4_0090_OG_M1_M9_misf_G1  (endoplasmic reticulum)

2868. PAS_chr1-4_0090_OG_M1_M9_ER demanosylation_s_ERAD3A_sec_Mns1p_complex (PAS_chr1-4_0090_ERAD3A_sec_Mns1p_complex)
   H2O + PAS_chr1-4_0090_OG_M1_M9_misf_G1 => D-Mannose + PAS_chr1-4_0090_OG_M1_M9_misf_G2  (endoplasmic reticulum)

2869. PAS_chr1-4_0090_OG_M1_M9_ERNG_FL_NG_Htm1p_Pdi1P complex ER demanosylation (PAS_chr1-4_0090_ERAD4A_sec_Mnl1p_Pdi1p_complex)
   H2O + PAS_chr1-4_0090_OG_M1_M9_misf_G2 => D-Mannose + PAS_chr1-4_0090_OG_M1_M9_misf_G3  (endoplasmic reticulum)

2870. PAS chr1-4 0090 OG M1 M9 GPImisfoldII (PAS_chr1-4_0090_ERAD5B)
   PAS_chr1-4_0090_OG_M1_M9_misf_G3 => PAS_chr1-4_0090_OG_M1_M9_misf_G4  (endoplasmic reticulum)

2871. PAS_chr1-4_0090_OG_M1_M9_Survaliancecplx formation of misfoled protein_Yos9p_Hrd3p_Hrd1p_Usa1p_Der1p (PAS_chr1-4_0090_ERADL_sec_Ubc6p_Ubc7p_Yos9p_Hrd1p_Hrd3p_Der1p_Usa1p_complex)
   PAS_chr1-4_0090_OG_M1_M9_misf_G4 => PAS_chr1-4_0090_OG_M1_M9_misf_G5  (endoplasmic reticulum)

2872. PAS chr1-4 0090 OG M1 M9 cycle accumulation (PAS_chr1-4_0090_cycle_accumulation)
   PAS_chr1-4_0090_OG_M1_M9_misf => PAS_chr1-4_0090_OG_M1_M9_misf2  (endoplasmic reticulum)

2873. PAS chr1-4 0090 OG M1 M9 cycle accumulation sec acc kar2p complex (PAS_chr1-4_0090_cycle_accumulation_sec_acc_Kar2p_complex)
   160 ATP + 160 H2O + PAS_chr1-4_0090_OG_M1_M9_misf2 => 160 ADP + 160 Phosphate + 160 H+ + PAS_chr1-4_0090_OG_M1_M9_misfolding_acc  (endoplasmic reticulum)

2874. PAS_chr1-4_0093_ERNG_NG_OSTC_complex ER N-glycosylation (PAS_chr1-4_0093_ERNG_NG_sec_OSTC_complex)
   3 (Glc)3(GlcNAc)2(Man)9(PP-Dol)1 + PAS_chr1-4_0093 => 3 Dolichyl phosphate + PAS_chr1-4_0093_G3M9  (endoplasmic reticulum)

2875. PAS_chr1-4_0093_ERNG_FLI_NG_Cwh41p_complex ER Glycan trimming I (PAS_chr1-4_0093_ERNG_FLI_NG_sec_Cwh41p_complex)
   3 H2O + PAS_chr1-4_0093_G3M9 => 3 D-Glucose + PAS_chr1-4_0093_G2M9  (endoplasmic reticulum)

2876. PAS_chr1-4_0093_ERNG_FLII_NG_Rot2p_complex ER Glycan trimming II (PAS_chr1-4_0093_ERNG_FLII_NG_sec_Rot2p_complex)
   3 H2O + PAS_chr1-4_0093_G2M9 => 3 D-Glucose + PAS_chr1-4_0093_G1M9  (endoplasmic reticulum)

2877. PAS_chr1-4_0093_ERNG_FLIII_NG_Rot2p_complex ER Glycan trimming III (PAS_chr1-4_0093_ERNG_FLIII_NG_sec_Rot2p_complex)
   3 H2O + PAS_chr1-4_0093_G1M9 => 3 D-Glucose + PAS_chr1-4_0093_M9  (endoplasmic reticulum)

2878. PAS_chr1-4_0093_ERNG_FLIV_NG_Mns1p_complex ER demanosylation I (PAS_chr1-4_0093_ERNG_FLIV_NG_sec_Mns1p_complex)
   3 H2O + PAS_chr1-4_0093_M9 => 3 D-Mannose + PAS_chr1-4_0093_M8  (endoplasmic reticulum)

2879. PAS_chr1-4_0093_M8_COPII_TransM_ERGL1B_sec_Sec12p_Sar1p_Sec23p_Sec24p_Bet1p_Bos1p_complex Pre budding complex forming for soluble proteins (PAS_chr1-4_0093_COPII_TransM_ERGL1B_sec_Sec12p_Sar1p_Sec23p_Sec24p_Bet1p_Bos1p_complex)
   H2O + GTP + PAS_chr1-4_0093_M8 => Phosphate + H+ + GDP + PAS_chr1-4_0093_M8_COP_coated  (endoplasmic reticulum)

2880. PAS_chr1-4_0093_M8_COPII_TransM_ERGL1B_sec_Sec12p_Sar1p_Shl23p_Lst1p_Bet1p_Bos1p_complex Pre budding complex forming for soluble proteins (PAS_chr1-4_0093_COPII_TransM_ERGL1B_sec_Sec12p_Sar1p_Shl23p_Lst1p_Bet1p_Bos1p_complex)
   H2O + GTP + PAS_chr1-4_0093_M8 => Phosphate + H+ + GDP + PAS_chr1-4_0093_M8_COP_coated  (endoplasmic reticulum)

2881. PAS chr1-4 0093 M9 ERAD misfold sec Kar2p complex (PAS_chr1-4_0093_misfold_ERAD_sec_Kar2p_complex)
   22 ATP + 22 H2O + PAS_chr1-4_0093_M9 => 22 ADP + 22 Phosphate + 22 H+ + PAS_chr1-4_0093_M9_misf  (endoplasmic reticulum)

2882. PAS chr1-4 0093 M9 ERAD2B (PAS_chr1-4_0093_ERAD2B)
   PAS_chr1-4_0093_M9_misf => PAS_chr1-4_0093_M9_misf_G1  (endoplasmic reticulum)

2883. PAS_chr1-4_0093_M9_ER demanosylation_s_ERAD3A_sec_Mns1p_complex (PAS_chr1-4_0093_ERAD3A_sec_Mns1p_complex)
   3 H2O + PAS_chr1-4_0093_M9_misf_G1 => 3 D-Mannose + PAS_chr1-4_0093_M9_misf_G2  (endoplasmic reticulum)

2884. PAS_chr1-4_0093_M9_ERNG_FL_NG_Htm1p_Pdi1P complex ER demanosylation (PAS_chr1-4_0093_ERAD4A_sec_Mnl1p_Pdi1p_complex)
   3 H2O + PAS_chr1-4_0093_M9_misf_G2 => 3 D-Mannose + PAS_chr1-4_0093_M9_misf_G3  (endoplasmic reticulum)

2885. PAS chr1-4 0093 M9 GPImisfoldII (PAS_chr1-4_0093_ERAD5B)
   PAS_chr1-4_0093_M9_misf_G3 => PAS_chr1-4_0093_M9_misf_G4  (endoplasmic reticulum)

2886. PAS chr1-4 0093 M9 sec Ubc6p Ubc7p Hrd1p Hrd3p Der1p complex (PAS_chr1-4_0093_ERADM_sec_Ubc6p_Ubc7p_Hrd1p_Hrd3p_Der1p_complex)
   PAS_chr1-4_0093_M9_misf_G4 => PAS_chr1-4_0093_M9_misf_G5  (endoplasmic reticulum)

2887. PAS chr1-4 0093 M9 ERADM2 sec Ubc6p Ubc7p Doa10p complex (PAS_chr1-4_0093_ERADM2_sec_Ubc6p_Ubc7p_Doa10p_complex)
   PAS_chr1-4_0093_M9_misf_G4 => PAS_chr1-4_0093_M9_misf_G5  (endoplasmic reticulum)

2888. PAS chr1-4 0093 M9 cycle accumulation (PAS_chr1-4_0093_cycle_accumulation)
   PAS_chr1-4_0093_M9_misf => PAS_chr1-4_0093_M9_misf2  (endoplasmic reticulum)

2889. PAS chr1-4 0093 M9 cycle accumulation sec acc kar2p complex (PAS_chr1-4_0093_cycle_accumulation_sec_acc_Kar2p_complex)
   220 ATP + 220 H2O + PAS_chr1-4_0093_M9_misf2 => 220 ADP + 220 Phosphate + 220 H+ + PAS_chr1-4_0093_M9_misfolding_acc  (endoplasmic reticulum)

2890. PAS_chr1-4_0194_ERNG_NG_OSTC_complex ER N-glycosylation (PAS_chr1-4_0194_ERNG_NG_sec_OSTC_complex)
   (Glc)3(GlcNAc)2(Man)9(PP-Dol)1 + PAS_chr1-4_0194 => Dolichyl phosphate + PAS_chr1-4_0194_G3M9  (endoplasmic reticulum)

2891. PAS_chr1-4_0194_ERNG_FLI_NG_Cwh41p_complex ER Glycan trimming I (PAS_chr1-4_0194_ERNG_FLI_NG_sec_Cwh41p_complex)
   H2O + PAS_chr1-4_0194_G3M9 => D-Glucose + PAS_chr1-4_0194_G2M9  (endoplasmic reticulum)

2892. PAS_chr1-4_0194_ERNG_FLII_NG_Rot2p_complex ER Glycan trimming II (PAS_chr1-4_0194_ERNG_FLII_NG_sec_Rot2p_complex)
   H2O + PAS_chr1-4_0194_G2M9 => D-Glucose + PAS_chr1-4_0194_G1M9  (endoplasmic reticulum)

2893. PAS_chr1-4_0194_ERNG_FLIII_NG_Rot2p_complex ER Glycan trimming III (PAS_chr1-4_0194_ERNG_FLIII_NG_sec_Rot2p_complex)
   H2O + PAS_chr1-4_0194_G1M9 => D-Glucose + PAS_chr1-4_0194_M9  (endoplasmic reticulum)

2894. PAS_chr1-4_0194_ERNG_FLIV_NG_Mns1p_complex ER demanosylation I (PAS_chr1-4_0194_ERNG_FLIV_NG_sec_Mns1p_complex)
   H2O + PAS_chr1-4_0194_M9 => D-Mannose + PAS_chr1-4_0194_M8  (endoplasmic reticulum)

2895. PAS_chr1-4_0194_M8_COPII_TransM_ERGL1B_sec_Sec12p_Sar1p_Sec23p_Sec24p_Bet1p_Bos1p_complex Pre budding complex forming for soluble proteins (PAS_chr1-4_0194_COPII_TransM_ERGL1B_sec_Sec12p_Sar1p_Sec23p_Sec24p_Bet1p_Bos1p_complex)
   H2O + GTP + PAS_chr1-4_0194_M8 => Phosphate + H+ + GDP + PAS_chr1-4_0194_M8_COP_coated  (endoplasmic reticulum)

2896. PAS_chr1-4_0194_M8_COPII_TransM_ERGL1B_sec_Sec12p_Sar1p_Shl23p_Lst1p_Bet1p_Bos1p_complex Pre budding complex forming for soluble proteins (PAS_chr1-4_0194_COPII_TransM_ERGL1B_sec_Sec12p_Sar1p_Shl23p_Lst1p_Bet1p_Bos1p_complex)
   H2O + GTP + PAS_chr1-4_0194_M8 => Phosphate + H+ + GDP + PAS_chr1-4_0194_M8_COP_coated  (endoplasmic reticulum)

2897. PAS chr1-4 0194 M9 ERAD misfold sec Kar2p complex (PAS_chr1-4_0194_misfold_ERAD_sec_Kar2p_complex)
   14 ATP + 14 H2O + PAS_chr1-4_0194_M9 => 14 ADP + 14 Phosphate + 14 H+ + PAS_chr1-4_0194_M9_misf  (endoplasmic reticulum)

2898. PAS chr1-4 0194 M9 ERAD2B (PAS_chr1-4_0194_ERAD2B)
   PAS_chr1-4_0194_M9_misf => PAS_chr1-4_0194_M9_misf_G1  (endoplasmic reticulum)

2899. PAS_chr1-4_0194_M9_ER demanosylation_s_ERAD3A_sec_Mns1p_complex (PAS_chr1-4_0194_ERAD3A_sec_Mns1p_complex)
   H2O + PAS_chr1-4_0194_M9_misf_G1 => D-Mannose + PAS_chr1-4_0194_M9_misf_G2  (endoplasmic reticulum)

2900. PAS_chr1-4_0194_M9_ERNG_FL_NG_Htm1p_Pdi1P complex ER demanosylation (PAS_chr1-4_0194_ERAD4A_sec_Mnl1p_Pdi1p_complex)
   H2O + PAS_chr1-4_0194_M9_misf_G2 => D-Mannose + PAS_chr1-4_0194_M9_misf_G3  (endoplasmic reticulum)

2901. PAS chr1-4 0194 M9 GPImisfoldII (PAS_chr1-4_0194_ERAD5B)
   PAS_chr1-4_0194_M9_misf_G3 => PAS_chr1-4_0194_M9_misf_G4  (endoplasmic reticulum)

2902. PAS_chr1-4_0194_M9_Survaliancecplx formation of misfoled protein_Yos9p_Hrd3p_Hrd1p_Usa1p_Der1p (PAS_chr1-4_0194_ERADL_sec_Ubc6p_Ubc7p_Yos9p_Hrd1p_Hrd3p_Der1p_Usa1p_complex)
   PAS_chr1-4_0194_M9_misf_G4 => PAS_chr1-4_0194_M9_misf_G5  (endoplasmic reticulum)

2903. PAS chr1-4 0194 M9 cycle accumulation (PAS_chr1-4_0194_cycle_accumulation)
   PAS_chr1-4_0194_M9_misf => PAS_chr1-4_0194_M9_misf2  (endoplasmic reticulum)

2904. PAS chr1-4 0194 M9 cycle accumulation sec acc kar2p complex (PAS_chr1-4_0194_cycle_accumulation_sec_acc_Kar2p_complex)
   140 ATP + 140 H2O + PAS_chr1-4_0194_M9_misf2 => 140 ADP + 140 Phosphate + 140 H+ + PAS_chr1-4_0194_M9_misfolding_acc  (endoplasmic reticulum)

2905. PAS_chr1-4_0233_ERNG_NG_OSTC_complex ER N-glycosylation (PAS_chr1-4_0233_ERNG_NG_sec_OSTC_complex)
   2 (Glc)3(GlcNAc)2(Man)9(PP-Dol)1 + PAS_chr1-4_0233 => 2 Dolichyl phosphate + PAS_chr1-4_0233_G3M9  (endoplasmic reticulum)

2906. PAS_chr1-4_0233_ERNG_FLI_NG_Cwh41p_complex ER Glycan trimming I (PAS_chr1-4_0233_ERNG_FLI_NG_sec_Cwh41p_complex)
   2 H2O + PAS_chr1-4_0233_G3M9 => 2 D-Glucose + PAS_chr1-4_0233_G2M9  (endoplasmic reticulum)

2907. PAS_chr1-4_0233_ERNG_FLII_NG_Rot2p_complex ER Glycan trimming II (PAS_chr1-4_0233_ERNG_FLII_NG_sec_Rot2p_complex)
   2 H2O + PAS_chr1-4_0233_G2M9 => 2 D-Glucose + PAS_chr1-4_0233_G1M9  (endoplasmic reticulum)

2908. PAS_chr1-4_0233_ERNG_FLIII_NG_Rot2p_complex ER Glycan trimming III (PAS_chr1-4_0233_ERNG_FLIII_NG_sec_Rot2p_complex)
   2 H2O + PAS_chr1-4_0233_G1M9 => 2 D-Glucose + PAS_chr1-4_0233_M9  (endoplasmic reticulum)

2909. PAS_chr1-4_0233_ERNG_FLIV_NG_Mns1p_complex ER demanosylation I (PAS_chr1-4_0233_ERNG_FLIV_NG_sec_Mns1p_complex)
   2 H2O + PAS_chr1-4_0233_M9 => 2 D-Mannose + PAS_chr1-4_0233_M8  (endoplasmic reticulum)

2910. PAS_chr1-4_0233_M8_COPII_TransM_ERGL1B_sec_Sec12p_Sar1p_Sec23p_Sec24p_Bet1p_Bos1p_complex Pre budding complex forming for soluble proteins (PAS_chr1-4_0233_COPII_TransM_ERGL1B_sec_Sec12p_Sar1p_Sec23p_Sec24p_Bet1p_Bos1p_complex)
   H2O + GTP + PAS_chr1-4_0233_M8 => Phosphate + H+ + GDP + PAS_chr1-4_0233_M8_COP_coated  (endoplasmic reticulum)

2911. PAS_chr1-4_0233_M8_COPII_TransM_ERGL1B_sec_Sec12p_Sar1p_Shl23p_Lst1p_Bet1p_Bos1p_complex Pre budding complex forming for soluble proteins (PAS_chr1-4_0233_COPII_TransM_ERGL1B_sec_Sec12p_Sar1p_Shl23p_Lst1p_Bet1p_Bos1p_complex)
   H2O + GTP + PAS_chr1-4_0233_M8 => Phosphate + H+ + GDP + PAS_chr1-4_0233_M8_COP_coated  (endoplasmic reticulum)

2912. PAS chr1-4 0233 M9 ERAD misfold sec Kar2p complex (PAS_chr1-4_0233_misfold_ERAD_sec_Kar2p_complex)
   28 ATP + 28 H2O + PAS_chr1-4_0233_M9 => 28 ADP + 28 Phosphate + 28 H+ + PAS_chr1-4_0233_M9_misf  (endoplasmic reticulum)

2913. PAS chr1-4 0233 M9 ERAD2B (PAS_chr1-4_0233_ERAD2B)
   PAS_chr1-4_0233_M9_misf => PAS_chr1-4_0233_M9_misf_G1  (endoplasmic reticulum)

2914. PAS_chr1-4_0233_M9_ER demanosylation_s_ERAD3A_sec_Mns1p_complex (PAS_chr1-4_0233_ERAD3A_sec_Mns1p_complex)
   2 H2O + PAS_chr1-4_0233_M9_misf_G1 => 2 D-Mannose + PAS_chr1-4_0233_M9_misf_G2  (endoplasmic reticulum)

2915. PAS_chr1-4_0233_M9_ERNG_FL_NG_Htm1p_Pdi1P complex ER demanosylation (PAS_chr1-4_0233_ERAD4A_sec_Mnl1p_Pdi1p_complex)
   2 H2O + PAS_chr1-4_0233_M9_misf_G2 => 2 D-Mannose + PAS_chr1-4_0233_M9_misf_G3  (endoplasmic reticulum)

2916. PAS chr1-4 0233 M9 GPImisfoldII (PAS_chr1-4_0233_ERAD5B)
   PAS_chr1-4_0233_M9_misf_G3 => PAS_chr1-4_0233_M9_misf_G4  (endoplasmic reticulum)

2917. PAS chr1-4 0233 M9 sec Ubc6p Ubc7p Hrd1p Hrd3p Der1p complex (PAS_chr1-4_0233_ERADM_sec_Ubc6p_Ubc7p_Hrd1p_Hrd3p_Der1p_complex)
   PAS_chr1-4_0233_M9_misf_G4 => PAS_chr1-4_0233_M9_misf_G5  (endoplasmic reticulum)

2918. PAS chr1-4 0233 M9 ERADM2 sec Ubc6p Ubc7p Doa10p complex (PAS_chr1-4_0233_ERADM2_sec_Ubc6p_Ubc7p_Doa10p_complex)
   PAS_chr1-4_0233_M9_misf_G4 => PAS_chr1-4_0233_M9_misf_G5  (endoplasmic reticulum)

2919. PAS chr1-4 0233 M9 cycle accumulation (PAS_chr1-4_0233_cycle_accumulation)
   PAS_chr1-4_0233_M9_misf => PAS_chr1-4_0233_M9_misf2  (endoplasmic reticulum)

2920. PAS chr1-4 0233 M9 cycle accumulation sec acc kar2p complex (PAS_chr1-4_0233_cycle_accumulation_sec_acc_Kar2p_complex)
   280 ATP + 280 H2O + PAS_chr1-4_0233_M9_misf2 => 280 ADP + 280 Phosphate + 280 H+ + PAS_chr1-4_0233_M9_misfolding_acc  (endoplasmic reticulum)

2921. PAS_chr1-4_0274_OG_M1_ERNG_NG_OSTC_complex ER N-glycosylation (PAS_chr1-4_0274_ERNG_NG_sec_OSTC_complex)
   (Glc)3(GlcNAc)2(Man)9(PP-Dol)1 + PAS_chr1-4_0274_OG_M1 => Dolichyl phosphate + PAS_chr1-4_0274_OG_M1_G3M9  (endoplasmic reticulum)

2922. PAS_chr1-4_0274_OG_M1_ERNG_FLI_NG_Cwh41p_complex ER Glycan trimming I (PAS_chr1-4_0274_ERNG_FLI_NG_sec_Cwh41p_complex)
   H2O + PAS_chr1-4_0274_OG_M1_G3M9 => D-Glucose + PAS_chr1-4_0274_OG_M1_G2M9  (endoplasmic reticulum)

2923. PAS_chr1-4_0274_OG_M1_ERNG_FLII_NG_Rot2p_complex ER Glycan trimming II (PAS_chr1-4_0274_ERNG_FLII_NG_sec_Rot2p_complex)
   H2O + PAS_chr1-4_0274_OG_M1_G2M9 => D-Glucose + PAS_chr1-4_0274_OG_M1_G1M9  (endoplasmic reticulum)

2924. PAS_chr1-4_0274_OG_M1_ERNG_FLIII_NG_Rot2p_complex ER Glycan trimming III (PAS_chr1-4_0274_ERNG_FLIII_NG_sec_Rot2p_complex)
   H2O + PAS_chr1-4_0274_OG_M1_G1M9 => D-Glucose + PAS_chr1-4_0274_OG_M1_M9  (endoplasmic reticulum)

2925. PAS_chr1-4_0274_OG_M1_ERNG_FLIV_NG_Mns1p_complex ER demanosylation I (PAS_chr1-4_0274_ERNG_FLIV_NG_sec_Mns1p_complex)
   H2O + PAS_chr1-4_0274_OG_M1_M9 => D-Mannose + PAS_chr1-4_0274_OG_M1_M8  (endoplasmic reticulum)

2926. PAS_chr1-4_0274_OG_M1_M8_COPII_TransM_ERGL1B_sec_Sec12p_Sar1p_Sec23p_Sec24p_Bet1p_Bos1p_complex Pre budding complex forming for soluble proteins (PAS_chr1-4_0274_COPII_TransM_ERGL1B_sec_Sec12p_Sar1p_Sec23p_Sec24p_Bet1p_Bos1p_complex)
   H2O + GTP + PAS_chr1-4_0274_OG_M1_M8 => Phosphate + H+ + GDP + PAS_chr1-4_0274_OG_M1_M8_COP_coated  (endoplasmic reticulum)

2927. PAS_chr1-4_0274_OG_M1_M8_COPII_TransM_ERGL1B_sec_Sec12p_Sar1p_Shl23p_Lst1p_Bet1p_Bos1p_complex Pre budding complex forming for soluble proteins (PAS_chr1-4_0274_COPII_TransM_ERGL1B_sec_Sec12p_Sar1p_Shl23p_Lst1p_Bet1p_Bos1p_complex)
   H2O + GTP + PAS_chr1-4_0274_OG_M1_M8 => Phosphate + H+ + GDP + PAS_chr1-4_0274_OG_M1_M8_COP_coated  (endoplasmic reticulum)

2928. PAS chr1-4 0274 OG M1 M9 ERAD misfold sec Kar2p complex (PAS_chr1-4_0274_misfold_ERAD_sec_Kar2p_complex)
   4 ATP + 4 H2O + PAS_chr1-4_0274_OG_M1_M9 => 4 ADP + 4 Phosphate + 4 H+ + PAS_chr1-4_0274_OG_M1_M9_misf  (endoplasmic reticulum)

2929. PAS chr1-4 0274 OG M1 M9 ERAD2B (PAS_chr1-4_0274_ERAD2B)
   PAS_chr1-4_0274_OG_M1_M9_misf => PAS_chr1-4_0274_OG_M1_M9_misf_G1  (endoplasmic reticulum)

2930. PAS_chr1-4_0274_OG_M1_M9_ER demanosylation_s_ERAD3A_sec_Mns1p_complex (PAS_chr1-4_0274_ERAD3A_sec_Mns1p_complex)
   H2O + PAS_chr1-4_0274_OG_M1_M9_misf_G1 => D-Mannose + PAS_chr1-4_0274_OG_M1_M9_misf_G2  (endoplasmic reticulum)

2931. PAS_chr1-4_0274_OG_M1_M9_ERNG_FL_NG_Htm1p_Pdi1P complex ER demanosylation (PAS_chr1-4_0274_ERAD4A_sec_Mnl1p_Pdi1p_complex)
   H2O + PAS_chr1-4_0274_OG_M1_M9_misf_G2 => D-Mannose + PAS_chr1-4_0274_OG_M1_M9_misf_G3  (endoplasmic reticulum)

2932. PAS chr1-4 0274 OG M1 M9 GPImisfoldII (PAS_chr1-4_0274_ERAD5B)
   PAS_chr1-4_0274_OG_M1_M9_misf_G3 => PAS_chr1-4_0274_OG_M1_M9_misf_G4  (endoplasmic reticulum)

2933. PAS_chr1-4_0274_OG_M1_M9_Survaliancecplx formation of misfoled protein_Yos9p_Hrd3p_Hrd1p_Usa1p_Der1p (PAS_chr1-4_0274_ERADL_sec_Ubc6p_Ubc7p_Yos9p_Hrd1p_Hrd3p_Der1p_Usa1p_complex)
   PAS_chr1-4_0274_OG_M1_M9_misf_G4 => PAS_chr1-4_0274_OG_M1_M9_misf_G5  (endoplasmic reticulum)

2934. PAS chr1-4 0274 OG M1 M9 cycle accumulation (PAS_chr1-4_0274_cycle_accumulation)
   PAS_chr1-4_0274_OG_M1_M9_misf => PAS_chr1-4_0274_OG_M1_M9_misf2  (endoplasmic reticulum)

2935. PAS chr1-4 0274 OG M1 M9 cycle accumulation sec acc kar2p complex (PAS_chr1-4_0274_cycle_accumulation_sec_acc_Kar2p_complex)
   40 ATP + 40 H2O + PAS_chr1-4_0274_OG_M1_M9_misf2 => 40 ADP + 40 Phosphate + 40 H+ + PAS_chr1-4_0274_OG_M1_M9_misfolding_acc  (endoplasmic reticulum)

2936. PAS_chr1-4_0381_OG_M1_ERNG_NG_OSTC_complex ER N-glycosylation (PAS_chr1-4_0381_ERNG_NG_sec_OSTC_complex)
   2 (Glc)3(GlcNAc)2(Man)9(PP-Dol)1 + PAS_chr1-4_0381_OG_M1 => 2 Dolichyl phosphate + PAS_chr1-4_0381_OG_M1_G3M9  (endoplasmic reticulum)

2937. PAS_chr1-4_0381_OG_M1_ERNG_FLI_NG_Cwh41p_complex ER Glycan trimming I (PAS_chr1-4_0381_ERNG_FLI_NG_sec_Cwh41p_complex)
   2 H2O + PAS_chr1-4_0381_OG_M1_G3M9 => 2 D-Glucose + PAS_chr1-4_0381_OG_M1_G2M9  (endoplasmic reticulum)

2938. PAS_chr1-4_0381_OG_M1_ERNG_FLII_NG_Rot2p_complex ER Glycan trimming II (PAS_chr1-4_0381_ERNG_FLII_NG_sec_Rot2p_complex)
   2 H2O + PAS_chr1-4_0381_OG_M1_G2M9 => 2 D-Glucose + PAS_chr1-4_0381_OG_M1_G1M9  (endoplasmic reticulum)

2939. PAS_chr1-4_0381_OG_M1_ERNG_FLIII_NG_Rot2p_complex ER Glycan trimming III (PAS_chr1-4_0381_ERNG_FLIII_NG_sec_Rot2p_complex)
   2 H2O + PAS_chr1-4_0381_OG_M1_G1M9 => 2 D-Glucose + PAS_chr1-4_0381_OG_M1_M9  (endoplasmic reticulum)

2940. PAS_chr1-4_0381_OG_M1_ERNG_FLIV_NG_Mns1p_complex ER demanosylation I (PAS_chr1-4_0381_ERNG_FLIV_NG_sec_Mns1p_complex)
   2 H2O + PAS_chr1-4_0381_OG_M1_M9 => 2 D-Mannose + PAS_chr1-4_0381_OG_M1_M8  (endoplasmic reticulum)

2941. PAS_chr1-4_0381_OG_M1_M8_COPII_TransM_ERGL1B_sec_Sec12p_Sar1p_Sec23p_Sec24p_Bet1p_Bos1p_complex Pre budding complex forming for soluble proteins (PAS_chr1-4_0381_COPII_TransM_ERGL1B_sec_Sec12p_Sar1p_Sec23p_Sec24p_Bet1p_Bos1p_complex)
   H2O + GTP + PAS_chr1-4_0381_OG_M1_M8 => Phosphate + H+ + GDP + PAS_chr1-4_0381_OG_M1_M8_COP_coated  (endoplasmic reticulum)

2942. PAS_chr1-4_0381_OG_M1_M8_COPII_TransM_ERGL1B_sec_Sec12p_Sar1p_Shl23p_Lst1p_Bet1p_Bos1p_complex Pre budding complex forming for soluble proteins (PAS_chr1-4_0381_COPII_TransM_ERGL1B_sec_Sec12p_Sar1p_Shl23p_Lst1p_Bet1p_Bos1p_complex)
   H2O + GTP + PAS_chr1-4_0381_OG_M1_M8 => Phosphate + H+ + GDP + PAS_chr1-4_0381_OG_M1_M8_COP_coated  (endoplasmic reticulum)

2943. PAS chr1-4 0381 OG M1 M9 ERAD misfold sec Kar2p complex (PAS_chr1-4_0381_misfold_ERAD_sec_Kar2p_complex)
   25 ATP + 25 H2O + PAS_chr1-4_0381_OG_M1_M9 => 25 ADP + 25 Phosphate + 25 H+ + PAS_chr1-4_0381_OG_M1_M9_misf  (endoplasmic reticulum)

2944. PAS chr1-4 0381 OG M1 M9 ERAD2B (PAS_chr1-4_0381_ERAD2B)
   PAS_chr1-4_0381_OG_M1_M9_misf => PAS_chr1-4_0381_OG_M1_M9_misf_G1  (endoplasmic reticulum)

2945. PAS_chr1-4_0381_OG_M1_M9_ER demanosylation_s_ERAD3A_sec_Mns1p_complex (PAS_chr1-4_0381_ERAD3A_sec_Mns1p_complex)
   2 H2O + PAS_chr1-4_0381_OG_M1_M9_misf_G1 => 2 D-Mannose + PAS_chr1-4_0381_OG_M1_M9_misf_G2  (endoplasmic reticulum)

2946. PAS_chr1-4_0381_OG_M1_M9_ERNG_FL_NG_Htm1p_Pdi1P complex ER demanosylation (PAS_chr1-4_0381_ERAD4A_sec_Mnl1p_Pdi1p_complex)
   2 H2O + PAS_chr1-4_0381_OG_M1_M9_misf_G2 => 2 D-Mannose + PAS_chr1-4_0381_OG_M1_M9_misf_G3  (endoplasmic reticulum)

2947. PAS chr1-4 0381 OG M1 M9 GPImisfoldII (PAS_chr1-4_0381_ERAD5B)
   PAS_chr1-4_0381_OG_M1_M9_misf_G3 => PAS_chr1-4_0381_OG_M1_M9_misf_G4  (endoplasmic reticulum)

2948. PAS chr1-4 0381 OG M1 M9 sec Ubc6p Ubc7p Hrd1p Hrd3p Der1p complex (PAS_chr1-4_0381_ERADM_sec_Ubc6p_Ubc7p_Hrd1p_Hrd3p_Der1p_complex)
   PAS_chr1-4_0381_OG_M1_M9_misf_G4 => PAS_chr1-4_0381_OG_M1_M9_misf_G5  (endoplasmic reticulum)

2949. PAS chr1-4 0381 OG M1 M9 ERADM2 sec Ubc6p Ubc7p Doa10p complex (PAS_chr1-4_0381_ERADM2_sec_Ubc6p_Ubc7p_Doa10p_complex)
   PAS_chr1-4_0381_OG_M1_M9_misf_G4 => PAS_chr1-4_0381_OG_M1_M9_misf_G5  (endoplasmic reticulum)